Tyrosine metabolism in Synechococcus sp. (strain JA-3-3Ab)
Subsystem of Path2Models BMID000000140796, a genome-scale metabolic model of Synechococcus sp. (strain JA-3-3Ab). It holds 13 reactions and 12 genes.
The model assigns no subsystems; reactions are grouped by the KEGG pathway of their KEGG reaction, so a group may be only a fragment of its pathway. Arrows are two-way because the pipeline did not curate directions.

1. 4-Hydroxyphenylpyruvate:oxygen oxidoreductase (hydroxylating,decarboxylating), EC 1.13.11.27
   CO(2) + homogentisate <-> 3-(4-hydroxyphenyl)pyruvate + dioxygen  (intracellular)
   Genes: CYA_0478 or MetaCyc_GHFX_475_MONOMER

2. L-tyrosine:2-oxoglutarate aminotransferase, EC 2.6.1.1, 2.6.1.5, 2.6.1.57, 2.6.1.9
   2-oxoglutarate + L-tyrosine zwitterion <-> 3-(4-hydroxyphenyl)pyruvate + L-glutamate  (intracellular)
   Genes: CYA_0815 or CYA_1885

3. L-Tyrosine:oxygen oxidoreductase (deaminating), EC 1.4.3.2
   H(+) + H2O + dioxygen + L-tyrosine zwitterion <-> H(+) + NH4(+) + 3-(4-hydroxyphenyl)pyruvate + hydrogen peroxide  (intracellular)
   Genes: CYA_0815 or CYA_1885

4. L-tyrosine:pyruvate aminotransferase, EC 2.6.1.58
   pyruvate + L-tyrosine zwitterion <-> 3-(4-hydroxyphenyl)pyruvate + L-alanine zwitterion  (intracellular)
   Genes: CYA_0815 or CYA_1885

5. Tyramine:oxygen oxidoreductase(deaminating)(flavin-containing), EC 1.4.3.21, 1.4.3.22, 1.4.3.4, 1.4.3.6, 1.4.9.2
   H2O + dioxygen + tyramine <-> NH4(+) + hydrogen peroxide + (4-hydroxyphenyl)acetaldehyde  (intracellular)
   Genes: CYA_1346

6. 4-Hydroxyphenylethanol:NAD+ oxidoreductase, EC 1.1.1.1, 1.1.1.90
   H(+) + NADH(2-) + (4-hydroxyphenyl)acetaldehyde <-> 2-(4-hydroxyphenyl)ethanol + NAD(+)  (intracellular)
   Genes: MetaCyc_GHFX_470_MONOMER or MetaCyc_GHFX_986_MONOMER

7. 3,4-dihydroxyphenylethyleneglycol:NAD+ oxidoreductase, EC 1.1.1.1
   3,4-dihydroxyphenylethyleneglycol + NAD(+) <-> H(+) + NADH(2-) + 3,4-dihydroxymandelaldehyde  (intracellular)
   Genes: CYA_0473 or CYA_0992 or MetaCyc_GHFX_470_MONOMER or MetaCyc_GHFX_986_MONOMER

8. 4-[(1R)-1-Hydroxy-2-(methylamino)ethyl]-1,2-benzenediol:oxygen oxidoreductase(deaminating)(flavin-containing), EC 1.4.3.4
   H2O + R-adrenaline + dioxygen <-> 3,4-dihydroxymandelaldehyde + hydrogen peroxide + methylammonium  (intracellular)
   Genes: MetaCyc_GHFX_43_MONOMER or MetaCyc_GHFX_1338_MONOMER

9. 4-[(1R)-2-Amino-1-hydroxyethyl]-1,2-benzenediol:oxygen oxidoreductase(deaminating)(flavin-containing), EC 1.4.3.4
   H(+) + H2O + dioxygen + noradrenaline <-> H(+) + NH4(+) + 3,4-dihydroxymandelaldehyde + hydrogen peroxide  (intracellular)
   Genes: MetaCyc_GHFX_43_MONOMER or MetaCyc_GHFX_1338_MONOMER

10. 4-(2-Aminoethyl)-1,2-benzenediol:oxygen oxidoreductase(deaminating)(flavin-containing), EC 1.4.3.21, 1.4.3.4, 1.4.3.6, 1.4.9.2
   H2O + dopamine + dioxygen <-> 3,4-dihydroxyphenylacetaldehyde + NH4(+) + hydrogen peroxide  (intracellular)
   Genes: CYA_1346 or MetaCyc_GHFX_43_MONOMER or MetaCyc_GHFX_1338_MONOMER

11. L-Normetanephrine:oxygen oxidoreductase (deaminating) (copper-containing), EC 1.4.3.4
   H2O + dioxygen + L-Normetanephrine <-> NH4(+) + 3-methoxy-4-hydroxyphenylglycolaldehyde + hydrogen peroxide  (intracellular)
   Genes: MetaCyc_GHFX_43_MONOMER or MetaCyc_GHFX_1338_MONOMER

12. L-Metanephrine:oxygen oxidoreductase (deaminating) (flavin-containing), EC 1.4.3.4
   H(+) + H2O + dioxygen + Metanephrine <-> H(+) + 3-methoxy-4-hydroxyphenylglycolaldehyde + hydrogen peroxide + methylammonium  (intracellular)
   Genes: MetaCyc_GHFX_43_MONOMER or MetaCyc_GHFX_1338_MONOMER

13. R03943, EC 2.1.1.-
   H(+) + S-adenosyl-L-homocysteine + Hordenine <-> S-adenosyl-L-methionine + N-methyltyraminium  (intracellular)
   Genes: CYA_2199

Genes: CYA_0478, MetaCyc_GHFX_475_MONOMER, CYA_0473, CYA_0992, MetaCyc_GHFX_470_MONOMER, MetaCyc_GHFX_986_MONOMER, CYA_0815, CYA_1885, CYA_1346, MetaCyc_GHFX_43_MONOMER, MetaCyc_GHFX_1338_MONOMER, CYA_2199